1138383.25 (emmamglass/ProbioticsAndWomensHealth): Carbon fixation in photosynthetic organisms
Organism: Mycobacterium paraintracellulare
3 reactions and 6 genes.
The model file names no subsystems; reactions are grouped by the subsystem or pathway that their identifiers have in BiGG, VMH, KEGG or MetaCyc, so a group may be only a fragment of its pathway.
Identifiers like mir:OCQ_25410 are KEGG genes, often of other species, which seem to stand in for this genome's matching genes.

reaction | equation | compartment | EC | gene rule | PMID
rxn15060_c: D-fructose-6-phosphate D-erythrose-4-phosphate-lyase (adding phosphate, acetyl-phosphate-forming) | 6-O-phosphonato-beta-D-fructofuranose + Phosphate → D-Erythrose4-phosphate + H2O + Acetylphosphate | cytosol | 4.1.2.22 | mir:OCQ_25410 | -
rxn31366_c: Transketolase, Putative | D-fructose-6-phosphate + Glyceraldehyde3-phosphate ⇌ D-Xylulose5-phosphate + D-Erythrose4-phosphate | cytosol | 2.2.1.1 | rfa:A3L23_04943 or mit:OCO_31820 or apv:Apar_0129 | -
rxn31868_c: Sedoheptulose 1,7-Bisphosphate D-Glyceraldehyde-3-Phosphate-Lyase | Glycerone-phosphate + D-Erythrose4-phosphate ⇌ Sedoheptulose 1,7-bisphosphate | cytosol | 4.1.2.-, 4.1.2.13 | mit:OCO_51100 or mid:MIP_07103 | -

Genes: mir:OCQ_25410, rfa:A3L23_04943, mit:OCO_31820, apv:Apar_0129, mit:OCO_51100, mid:MIP_07103